Metabolic pathways - Burkholderia semiarida (part 6 of 6)
KEGG pathway bser01100
Organism: Burkholderia semiarida (Prokaryotes > Bacteria > Betaproteobacteria > Burkholderia)
Projected from a reference pathway through KEGG orthologs, so not all of it need apply to this organism.
Only part of this genome's gene assignments is listed here.

Further reactions:
- 4a-Hydroxytetrahydrobiopterin <=> Dihydrobiopterin. 4a-Hydroxytetrahydrobiopterin <=> Dihydrobiopterin + H2O (R04734, EC 4.2.1.96). Catalysed by 4a-hydroxytetrahydrobiopterin dehydratase: R0290_02260.
- O-Acetyl-L-serine <=> S-Sulfo-L-cysteine. O-Acetyl-L-serine + Thiosulfate <=> S-Sulfo-L-cysteine + Acetate (R03132, EC 2.5.1.144). Catalysed by S-sulfo-L-cysteine synthase (O-acetyl-L-serine-dependent): cysM (R0290_05075).
- Naringenin <=> Naringenin 7-O-beta-D-glucoside. Naringenin 7-O-beta-D-glucoside + H2O <=> Naringenin + beta-D-Glucose (R13081, EC 3.2.1.21). Catalysed by beta-glucosidase: R0290_25870.
- (S)-4-Hydroxymandelonitrile <=> Dhurrin. Dhurrin + H2O <=> (S)-4-Hydroxymandelonitrile + beta-D-Glucose (R10035, EC 3.2.1.21). Catalysed by beta-glucosidase: R0290_25870.
- Reduced FMN <=> FMN. Reduced FMN + NADP+ <=> FMN + NADPH + H+ (R05706, EC 1.5.1.38). Catalysed by FMN reductase: R0290_18700.
- Reduced FMN <=> Dimethylbenzimidazole. Reduced FMN + Oxygen <=> Dimethylbenzimidazole + D-Erythrose 4-phosphate + H2O (R09083, EC 1.13.11.79). Catalysed by 5,6-dimethylbenzimidazole synthase: bluB (R0290_03910).
- 2-Hydroxyhepta-2,4-dienedioate <=> 2,4-Dihydroxyhept-2-enedioate. 2-Hydroxyhepta-2,4-dienedioate + H2O <=> 2,4-Dihydroxyhept-2-enedioate (R06897, EC 4.2.1.-). Catalysed by 2-oxo-hept-3-ene-1,7-dioate hydratase: hpaH (R0290_26075).
- 2-Oxohept-3-enedioate <=> 2,4-Dihydroxyhept-2-enedioate. 2-Oxohept-3-enedioate + H2O <=> 2,4-Dihydroxyhept-2-enedioate (R04132, EC 4.2.1.-). Catalysed by 2-oxo-hept-3-ene-1,7-dioate hydratase: hpaH.
- Methylamine <=> Formaldehyde. Methylamine + H2O + 2 Amicyanin <=> Formaldehyde + Ammonia + 2 Reduced amicyanin + 2 H+ (R00606, EC 1.4.9.1). Catalysed by methylamine dehydrogenase light chain: R0290_18105.
- Formaldehyde <=> Formate. Formaldehyde + NAD+ + H2O <=> Formate + NADH + H+ (R00604, EC 1.2.1.46). Catalysed by glutathione-independent formaldehyde dehydrogenase: fdhA (R0290_18255).
- S-Formylglutathione <=> Formate. S-Formylglutathione + H2O <=> Formate + Glutathione (R00527, EC 3.1.2.12). Catalysed by S-formylglutathione hydrolase: fghA (R0290_13340).
- Trimethylamine <=> Trimethylamine N-oxide. Trimethylamine + 2 Ferricytochrome c + H2O <=> Trimethylamine N-oxide + 2 Ferrocytochrome c + 2 H+ (R02560, EC 1.7.2.3). Catalysed by trimethylamine-N-oxide reductase (cytochrome c): torA (R0290_29660).
- Molybdoenzyme molybdenum cofactor <=> Guanylyl molybdenum cofactor. Molybdoenzyme molybdenum cofactor + GTP <=> Guanylyl molybdenum cofactor + Diphosphate (R11581, EC 2.7.7.77). Catalysed by molybdenum cofactor guanylyltransferase: mobA (R0290_05355).
- 5-Oxoproline <=> L-Glutamate. ATP + 5-Oxoproline + 2 H2O <=> ADP + Orthophosphate + L-Glutamate (R00251, EC 3.5.2.9). Catalysed by 5-oxoprolinase (ATP-hydrolysing) subunit A: pxpA (R0290_15715); 5-oxoprolinase (ATP-hydrolysing) subunit B: pxpB (R0290_15705).
- Propanoate <=> Propanoyl-CoA. ATP + Propanoate + CoA <=> AMP + Diphosphate + Propanoyl-CoA (R00925, EC 6.2.1.1). Catalysed by acetyl-CoA synthetase: R0290_17665, acs.
- D-Tagatose 1,6-bisphosphate <=> D-Glyceraldehyde 3-phosphate. D-Tagatose 1,6-bisphosphate <=> Glycerone phosphate + D-Glyceraldehyde 3-phosphate (R01069, EC 4.1.2.40). Catalysed by D-tagatose-1,6-bisphosphate aldolase subunit GatZ/KbaZ: R0290_13305.
- 4-Aminobutyraldehyde <=> 4-Aminobutanoate. 4-Aminobutyraldehyde + NADP+ + H2O <=> 4-Aminobutanoate + NADPH + H+ (R01986, EC 1.2.1.3). Catalysed by aldehyde dehydrogenase (NAD+): R0290_26310, R0290_29250.
- 4-Aminobutyraldehyde <=> 4-Aminobutanoate. 4-Aminobutyraldehyde + NAD+ + H2O <=> 4-Aminobutanoate + NADH + H+ (R02549, EC 1.2.1.3). Catalysed by aldehyde dehydrogenase (NAD+): R0290_26310, R0290_29250.
- Putrescine <=> N-Acetylputrescine. Acetyl-CoA + Putrescine <=> CoA + N-Acetylputrescine (R01154, EC 2.3.1.57). Catalysed by diamine N-acetyltransferase: speG (R0290_16340).
- 5-Hydroxy-N-formylkynurenine <=> 5-Hydroxykynurenine. 5-Hydroxy-N-formylkynurenine + H2O <=> 5-Hydroxykynurenine + Formate (R04911, EC 3.5.1.9). Catalysed by arylformamidase: kynB.
- 3,4-Dihydroxymandelaldehyde <=> 3,4-Dihydroxyphenylethyleneglycol. 3,4-Dihydroxyphenylethyleneglycol + NAD+ <=> 3,4-Dihydroxymandelaldehyde + NADH + H+ (R04880, EC 1.1.1.1). Catalysed by alcohol dehydrogenase, propanol-preferring: adhP.
- Creatinine <=> N-Methylhydantoin. Creatinine + H2O <=> N-Methylhydantoin + Ammonia (R02922, EC 3.5.4.21). Catalysed by cytosine/creatinine deaminase: codA.
- L-Glutamate 5-semialdehyde <=> L-Glutamate. L-Glutamate 5-semialdehyde + NAD+ + H2O <=> L-Glutamate + NADH + H+ (R00245, EC 1.2.1.88). Catalysed by RHH-type transcriptional regulator, proline utilization regulon repressor / proline dehydrogenase / delta 1-pyrroline-5-carboxylate dehydrogenase: putA.
- sn-Glycerol 3-phosphate <=> Glycerone phosphate. sn-Glycerol 3-phosphate + NAD+ <=> Glycerone phosphate + NADH + H+ (R00842, EC 1.1.1.94). Catalysed by glycerol-3-phosphate dehydrogenase (NAD(P)+): R0290_14750.
- sn-Glycerol 3-phosphate <=> Glycerone phosphate. sn-Glycerol 3-phosphate + NADP+ <=> Glycerone phosphate + NADPH + H+ (R00844, EC 1.1.1.94). Catalysed by glycerol-3-phosphate dehydrogenase (NAD(P)+): R0290_14750.
- sn-Glycerol 3-phosphate <=> Glycerol. ATP + Glycerol <=> ADP + sn-Glycerol 3-phosphate (R00847, EC 2.7.1.30). Catalysed by glycerol kinase: glpK (R0290_13875).
- sn-Glycerol 3-phosphate <=> Glycerone phosphate. sn-Glycerol 3-phosphate + FAD <=> Glycerone phosphate + FADH2 (R00848, EC 1.1.5.3). Catalysed by glycerol-3-phosphate dehydrogenase: glpD (R0290_13870).
- sn-Glycerol 3-phosphate <=> 1-Acyl-sn-glycerol 3-phosphate. Acyl phosphate + sn-Glycerol 3-phosphate <=> 1-Acyl-sn-glycerol 3-phosphate + Orthophosphate (R12241, EC 2.3.1.275). Catalysed by acyl phosphate:glycerol-3-phosphate acyltransferase: plsY (R0290_13115).
- N-Acetyl-D-glucosamine 6-phosphate <=> D-Glucosamine 6-phosphate. N-Acetyl-D-glucosamine 6-phosphate + H2O <=> D-Glucosamine 6-phosphate + Acetate (R02059, EC 3.5.1.25). Catalysed by N-acetylglucosamine-6-phosphate deacetylase: nagA (R0290_14610).
- Ethanolamine <=> Acetaldehyde. Ethanolamine <=> Acetaldehyde + Ammonia (R00749, EC 4.3.1.7). Catalysed by ethanolamine ammonia-lyase small subunit: eutC (R0290_01970).
- CDP-diacylglycerol <=> Phosphatidylglycerophosphate. CDP-diacylglycerol + sn-Glycerol 3-phosphate <=> CMP + Phosphatidylglycerophosphate (R01801, EC 2.7.8.5). Catalysed by CDP-diacylglycerol---glycerol-3-phosphate 3-phosphatidyltransferase: pgsA (R0290_05535).
- Cardiolipin <=> Phosphatidylglycerol. 2 Phosphatidylglycerol <=> Cardiolipin + Glycerol (R07390, EC 2.7.8.-). Catalysed by cardiolipin synthase A/B: cls (R0290_10355), clsB (R0290_14095).
- D-Glucose 6-phosphate <=> D-Fructose 6-phosphate (R00771, EC 5.3.1.9). Catalysed by glucose-6-phosphate isomerase: pgi.
- Glutathione <=> Cys-Gly. Glutathione + H2O <=> Cys-Gly + L-Glutamate (R00494, EC 3.4.19.13). Catalysed by gamma-glutamyltranspeptidase / glutathione hydrolase: R0290_13850, ggt (R0290_14890), ggt (R0290_25835), ggt (R0290_28535), R0290_30045.
- Cys-Gly <=> Glycine + L-Cysteine. Cys-Gly + H2O <=> L-Cysteine + Glycine (R00899, EC 3.4.11.1, 3.4.11.2). Catalysed by leucyl aminopeptidase: R0290_12660; aminopeptidase N: R0290_00535, pepN (R0290_04865).
- Glutathione <=> (5-L-Glutamyl)-L-amino acid. Glutathione + L-Amino acid <=> Cys-Gly + (5-L-Glutamyl)-L-amino acid (R01262, EC 2.3.2.2). Catalysed by gamma-glutamyltranspeptidase / glutathione hydrolase: R0290_13850, ggt, R0290_30045.
- Glutathione <=> R-S-Glutathione. RX + Glutathione <=> Halide + R-S-Glutathione (R03522, EC 2.5.1.18). Catalysed by glutathione S-transferase: gstA (R0290_21985).
- R-S-Glutathione <=> R-S-Cysteinylglycine. R-S-Glutathione + H2O <=> R-S-Cysteinylglycine + L-Glutamate (R03916, EC 2.3.2.2). Catalysed by gamma-glutamyltranspeptidase / glutathione hydrolase: R0290_13850, ggt, R0290_30045.
- R-S-Cysteinylglycine <=> S-Substituted L-cysteine. R-S-Cysteinylglycine + H2O <=> S-Substituted L-cysteine + Glycine (R04951, EC 3.4.11.1, 3.4.11.2). Catalysed by leucyl aminopeptidase: R0290_12660; aminopeptidase N: R0290_00535, pepN.
- Glutathione disulfide <=> Glutathione. 2 Glutathione + NADP+ <=> Glutathione disulfide + NADPH + H+ (R00115, EC 1.8.1.7). Catalysed by glutathione reductase (NADPH): gor (R0290_15525).
- Glutathione disulfide <=> Glutathione. Hydrogen peroxide + 2 Glutathione <=> Glutathione disulfide + 2 H2O (R00274, EC 1.11.1.9). Catalysed by glutathione peroxidase: R0290_10360.
- Peptide <=> L-Proline. Peptide + H2O <=> L-Proline + Peptide (R00135, EC 3.4.11.5). Catalysed by proline iminopeptidase: R0290_18425, pip (R0290_25530).
- (R)-Malate <=> Pyruvate. (R)-Malate + NAD+ <=> Pyruvate + CO2 + NADH + H+ (R00215, EC 1.1.1.83). Catalysed by tartrate dehydrogenase/decarboxylase / D-malate dehydrogenase: R0290_33925.
- 4-Hydroxy-2-oxoglutarate <=> Glyoxylate. 4-Hydroxy-2-oxoglutarate <=> Pyruvate + Glyoxylate (R00470, EC 4.1.3.42). Catalysed by 2-dehydro-3-deoxyphosphogluconate aldolase / (4S)-4-hydroxy-2-oxoglutarate aldolase: eda.
- L-Asparagine <=> L-Aspartate. L-Asparagine + H2O <=> L-Aspartate + Ammonia (R00485, EC 3.5.1.1). Catalysed by L-asparaginase / beta-aspartyl-peptidase: R0290_25740.
- L-Asparagine <=> L-Aspartate. ATP + L-Aspartate + L-Glutamine + H2O <=> AMP + Diphosphate + L-Asparagine + L-Glutamate (R00578, EC 6.3.5.4). Catalysed by asparagine synthase (glutamine-hydrolysing): R0290_08895, asnB (R0290_16895).
- ITP <=> IDP. ATP + IDP <=> ADP + ITP (R00722, EC 2.7.4.6). Catalysed by nucleoside-diphosphate kinase: ndk.
- Ethanol <=> Acetaldehyde. Ethanol + NAD+ <=> Acetaldehyde + NADH + H+ (R00754, EC 1.1.1.1). Catalysed by alcohol dehydrogenase, propanol-preferring: adhP.
- Mannitol <=> D-Fructose. Mannitol + NAD+ <=> D-Fructose + NADH + H+ (R00868, EC 1.1.1.11). Catalysed by D-arabinitol 4-dehydrogenase: dalD (R0290_13265).
- D-Ribose <=> D-Ribose 5-phosphate. ATP + D-Ribose <=> ADP + D-Ribose 5-phosphate (R01051, EC 2.7.1.15). Catalysed by ribokinase: rbsK (R0290_07935), rbsK (R0290_30505).
- Phenyllactate <=> Phenylpyruvate. Phenyllactate + NAD+ <=> Phenylpyruvate + NADH + H+ (R01370, EC 1.1.1.237). Catalysed by hydroxycarboxylate dehydrogenase B: R0290_17380.
- Phenyllactate <=> Phenylpyruvate. Phenyllactate + NADP+ <=> Phenylpyruvate + NADPH + H+ (R01371, EC 1.1.1.237). Catalysed by hydroxycarboxylate dehydrogenase B: R0290_17380.
- Acyl-[acyl-carrier protein] <=> trans-2,3-Dehydroacyl-[acyl-carrier protein]. Acyl-[acyl-carrier protein] + NADP+ <=> trans-2,3-Dehydroacyl-[acyl-carrier protein] + NADPH + H+ (R01404, EC 1.3.1.10). Catalysed by enoyl-[acyl-carrier protein] reductase I: fabI.
- 5-Methylcytosine <=> Thymine. 5-Methylcytosine + H2O <=> Thymine + Ammonia (R01411, EC 3.5.4.1). Catalysed by cytosine/creatinine deaminase: codA.
- D-Xylose <=> D-Xylulose (R01432, EC 5.3.1.5). Catalysed by xylose isomerase: xylA.
- Cob(I)alamin <=> Cobamide coenzyme. ATP + Cob(I)alamin <=> Triphosphate + Cobamide coenzyme (R01492, EC 2.5.1.17). Catalysed by cob(I)alamin adenosyltransferase: cobO.
- Deoxycytidine <=> dCMP. dCMP + H2O <=> Deoxycytidine + Orthophosphate (R01664, EC 3.1.3.5). Catalysed by 5'/3'-nucleotidase: surE.
- 2-Keto-D-gluconic acid <=> D-Gluconic acid. D-Gluconic acid + NADP+ <=> 2-Keto-D-gluconic acid + NADPH + H+ (R01739, EC 1.1.1.215). Catalysed by glyoxylate/hydroxypyruvate/2-ketogluconate reductase: R0290_08740.
- O-Acetyl-L-homoserine <=> L-Homoserine. Acetyl-CoA + L-Homoserine <=> CoA + O-Acetyl-L-homoserine (R01776, EC 2.3.1.31). Catalysed by homoserine O-acetyltransferase/O-succinyltransferase: R0290_16050.
- Imidazole-4-acetaldehyde <=> Imidazole-4-acetate. Imidazole-4-acetaldehyde + NAD+ + H2O <=> Imidazole-4-acetate + NADH + H+ (R04065, EC 1.2.1.3). Catalysed by aldehyde dehydrogenase (NAD+): R0290_26310, R0290_29250.
- Nicotinamide-beta-riboside <=> Nicotinamide D-ribonucleotide. Nicotinamide D-ribonucleotide + H2O <=> Nicotinamide-beta-riboside + Orthophosphate (R02323, EC 3.1.3.5). Catalysed by 5'/3'-nucleotidase: surE.
- Deoxyuridine <=> dUMP. dUMP + H2O <=> Deoxyuridine + Orthophosphate (R02102, EC 3.1.3.5). Catalysed by 5'/3'-nucleotidase: surE.
- Deoxyuridine <=> Uracil. Deoxyuridine + Orthophosphate <=> Uracil + 2-Deoxy-D-ribose 1-phosphate (R02484, EC 2.4.2.4). Catalysed by thymidine phosphorylase: deoA.
- (R)-Lactaldehyde <=> Methylglyoxal. (R)-Lactaldehyde + NAD+ <=> Methylglyoxal + NADH + H+ (R02527, EC 1.1.1.79). Catalysed by glyoxylate/hydroxypyruvate reductase: R0290_32125.
- (R)-S-Lactoylglutathione <=> Methylglyoxal. (R)-S-Lactoylglutathione <=> Glutathione + Methylglyoxal (R02530, EC 4.4.1.5). Catalysed by lactoylglutathione lyase: gloA (R0290_14010).
- beta-D-Fructose 6-phosphate <=> alpha-D-Glucose 6-phosphate. alpha-D-Glucose 6-phosphate <=> beta-D-Fructose 6-phosphate (R02740, EC 5.3.1.9). Catalysed by glucose-6-phosphate isomerase: pgi.
- 2-Deoxy-D-ribose 5-phosphate <=> D-Glyceraldehyde 3-phosphate. 2-Deoxy-D-ribose 5-phosphate <=> D-Glyceraldehyde 3-phosphate + Acetaldehyde (R01066, EC 4.1.2.4). Catalysed by deoxyribose-phosphate aldolase: deoC (R0290_29370).
- 2-Deoxy-D-ribose 5-phosphate <=> Deoxyribose. 2-Deoxy-D-ribose 5-phosphate + ADP <=> Deoxyribose + ATP (R02750, EC 2.7.1.15, 2.7.1.229). Catalysed by ribokinase: rbsK; deoxyribokinase: rbsK (R0290_29350).
- 3-Oxoacyl-[acyl-carrier protein] <=> (3R)-3-Hydroxyacyl-[acyl-carrier protein]. (3R)-3-Hydroxyacyl-[acyl-carrier protein] + NADP+ <=> 3-Oxoacyl-[acyl-carrier protein] + NADPH + H+ (R02767, EC 1.1.1.100). Catalysed by 3-oxoacyl-[acyl-carrier protein] reductase: R0290_11845, R0290_12730, R0290_21370.
- (3R)-3-Hydroxyacyl-[acyl-carrier protein] <=> trans-2,3-Dehydroacyl-[acyl-carrier protein]. (3R)-3-Hydroxyacyl-[acyl-carrier protein] <=> trans-2,3-Dehydroacyl-[acyl-carrier protein] + H2O (R10208, EC 4.2.1.59). Catalysed by 3-hydroxyacyl-[acyl-carrier-protein] dehydratase: fabZ.
- UDP-N-acetylmuramoyl-L-alanine <=> UDP-N-acetylmuramoyl-L-alanyl-D-glutamate. ATP + UDP-N-acetylmuramoyl-L-alanine + D-Glutamate <=> ADP + Orthophosphate + UDP-N-acetylmuramoyl-L-alanyl-D-glutamate (R02783, EC 6.3.2.9). Catalysed by UDP-N-acetylmuramoylalanine--D-glutamate ligase: murD (R0290_02635).
- UDP-N-acetylmuramoyl-L-alanyl-gamma-D-glutamyl-L-lysine <=> UDPMurNAc(oyl-L-Ala-D-gamma-Glu-L-Lys-D-Ala-D-Ala). ATP + UDP-N-acetylmuramoyl-L-alanyl-gamma-D-glutamyl-L-lysine + D-Alanyl-D-alanine <=> ADP + Orthophosphate + UDPMurNAc(oyl-L-Ala-D-gamma-Glu-L-Lys-D-Ala-D-Ala) (R04573, EC 6.3.2.10). Catalysed by UDP-N-acetylmuramoyl-tripeptide--D-alanyl-D-alanine ligase: murF.
- UDPMurNAc(oyl-L-Ala-D-gamma-Glu-L-Lys-D-Ala-D-Ala) <=> MurAc(oyl-L-Ala-D-gamma-Glu-L-Lys-D-Ala-D-Ala)-diphospho-undecaprenol. UDPMurNAc(oyl-L-Ala-D-gamma-Glu-L-Lys-D-Ala-D-Ala) + di-trans,poly-cis-Undecaprenyl phosphate <=> UMP + MurAc(oyl-L-Ala-D-gamma-Glu-L-Lys-D-Ala-D-Ala)-diphospho-undecaprenol (R05629, EC 2.7.8.13). Catalysed by phospho-N-acetylmuramoyl-pentapeptide-transferase: mraY.
- MurAc(oyl-L-Ala-D-gamma-Glu-L-Lys-D-Ala-D-Ala)-diphospho-undecaprenol <=> Undecaprenyl-diphospho-N-acetylmuramoyl-(N-acetylglucosamine)-L-alanyl-gamma-D-glutamyl-L-lysyl-D-alanyl-D-alanine. MurAc(oyl-L-Ala-D-gamma-Glu-L-Lys-D-Ala-D-Ala)-diphospho-undecaprenol + UDP-N-acetyl-alpha-D-glucosamine <=> Undecaprenyl-diphospho-N-acetylmuramoyl-(N-acetylglucosamine)-L-alanyl-gamma-D-glutamyl-L-lysyl-D-alanyl-D-alanine + UDP (R05662, EC 2.4.1.227). Catalysed by UDP-N-acetylglucosamine--N-acetylmuramyl-(pentapeptide) pyrophosphoryl-undecaprenol N-acetylglucosamine transferase: murG.
- UDP-N-acetylmuramoyl-L-alanine <=> UDP-N-acetylmuramate. ATP + UDP-N-acetylmuramate + L-Alanine <=> ADP + Orthophosphate + UDP-N-acetylmuramoyl-L-alanine (R03193, EC 6.3.2.8). Catalysed by UDP-N-acetylmuramate--alanine ligase: murC (R0290_02650).
- 4-Trimethylammoniobutanal <=> 4-Trimethylammoniobutanoate. 4-Trimethylammoniobutanal + NAD+ + H2O <=> 4-Trimethylammoniobutanoate + NADH + H+ (R03283, EC 1.2.1.3). Catalysed by aldehyde dehydrogenase (NAD+): R0290_26310, R0290_29250.
- 3-Hydroxyphenylacetate <=> 3,4-Dihydroxyphenylacetate. 3-Hydroxyphenylacetate + Oxygen + NADH + H+ <=> 3,4-Dihydroxyphenylacetate + NAD+ + H2O (R03299, EC 1.14.14.9). Catalysed by flavin reductase (NADH): hpaC.
- 3-Carboxy-cis,cis-muconate <=> 3,4-Dihydroxybenzoate. 3,4-Dihydroxybenzoate + Oxygen <=> 3-Carboxy-cis,cis-muconate (R01631, EC 1.13.11.3). Catalysed by protocatechuate 3,4-dioxygenase, alpha subunit: pcaG (R0290_25785); protocatechuate 3,4-dioxygenase, beta subunit: pcaH (R0290_25790).
- (R)-3-(4-Hydroxyphenyl)lactate <=> 3-(4-Hydroxyphenyl)pyruvate. (R)-3-(4-Hydroxyphenyl)lactate + NAD+ <=> 3-(4-Hydroxyphenyl)pyruvate + NADH + H+ (R03337, EC 1.1.1.237). Catalysed by hydroxycarboxylate dehydrogenase B: R0290_17380.
- (R)-3-(4-Hydroxyphenyl)lactate <=> 3-(4-Hydroxyphenyl)pyruvate. (R)-3-(4-Hydroxyphenyl)lactate + NADP+ <=> 3-(4-Hydroxyphenyl)pyruvate + NADPH + H+ (R03339, EC 1.1.1.237). Catalysed by hydroxycarboxylate dehydrogenase B: R0290_17380.
- 3'-AMP <=> Adenosine. 3'-AMP + H2O <=> Adenosine + Orthophosphate (R01562, EC 3.1.3.6). Catalysed by 5'/3'-nucleotidase: surE.
- 3'-UMP <=> Uridine. 3'-UMP + H2O <=> Uridine + Orthophosphate (R01877, EC 3.1.3.6). Catalysed by 5'/3'-nucleotidase: surE.
- Cyanate <=> Carbamate. Cyanate + H+ + HCO3- <=> CO2 + Carbamate (R03546, EC 4.2.1.104). Catalysed by cyanate lyase: cynS (R0290_22305).
- Carbamate <=> Carbamoyl phosphate. ATP + Carbamate <=> ADP + Carbamoyl phosphate (R01395, EC 6.3.5.5). Catalysed by carbamoyl-phosphate synthase large subunit: carB; carbamoyl-phosphate synthase small subunit: carA.
- Hydrogen selenide <=> Selenophosphoric acid. ATP + Hydrogen selenide + H2O <=> AMP + Selenophosphoric acid + Orthophosphate (R03595, EC 2.7.9.3). Catalysed by selenide, water dikinase: selD (R0290_19430).
- Selenophosphoric acid <=> L-Selenocysteinyl-tRNA(Sec). L-Seryl-tRNA(Sec) + Selenophosphoric acid <=> L-Selenocysteinyl-tRNA(Sec) + Orthophosphate (R08219, EC 2.9.1.1). Catalysed by L-seryl-tRNA(Ser) seleniumtransferase: selA (R0290_24750).
- Glutaminyl-tRNA <=> L-Glutamyl-tRNA(Gln). Glutaminyl-tRNA + L-Glutamate + Orthophosphate + ADP <=> L-Glutamyl-tRNA(Gln) + L-Glutamine + ATP + H2O (R03905, EC 6.3.5.7). Catalysed by aspartyl-tRNA(Asn)/glutamyl-tRNA(Gln) amidotransferase subunit B: gatB (R0290_16090); aspartyl-tRNA(Asn)/glutamyl-tRNA(Gln) amidotransferase subunit C: gatC (R0290_16100).
- 3'-CMP <=> Cytidine. 3'-CMP + H2O <=> Cytidine + Orthophosphate (R02370, EC 3.1.3.6). Catalysed by 5'/3'-nucleotidase: surE.
- 2-Methylbut-2-enoyl-CoA <=> (S)-2-Methylbutanoyl-CoA. (S)-2-Methylbutanoyl-CoA + Acceptor <=> 2-Methylbut-2-enoyl-CoA + Reduced acceptor (R03172, EC 1.3.8.7). Catalysed by acyl-CoA dehydrogenase: R0290_25960.
- 4-Hydroxyphenylethanol <=> 4-Hydroxyphenylacetaldehyde. 4-Hydroxyphenylethanol + NAD+ <=> 4-Hydroxyphenylacetaldehyde + NADH + H+ (R04304, EC 1.1.1.90). Catalysed by aryl-alcohol dehydrogenase: R0290_32780.
- O-1-Alk-1-enyl-2-acyl-sn-glycero-3-phosphoethanolamine <=> 1-Alkenyl-2-acylglycerol. O-1-Alk-1-enyl-2-acyl-sn-glycero-3-phosphoethanolamine + H2O <=> 1-Alkenyl-2-acylglycerol + Ethanolamine phosphate (R07381, EC 3.1.4.3). Catalysed by phospholipase C: R0290_20070, R0290_26590.
- Phenylpropanoate <=> cis-3-(Carboxy-ethyl)-3,5-cyclo-hexadiene-1,2-diol. Phenylpropanoate + Oxygen + NADH + H+ <=> cis-3-(Carboxy-ethyl)-3,5-cyclo-hexadiene-1,2-diol + NAD+ (R06782, EC 1.14.12.19). Catalysed by 3-phenylpropionate/trans-cinnamate dioxygenase ferredoxin component: R0290_28335.
- 5-Hydroxyindoleacetaldehyde <=> 5-Hydroxyindoleacetate. 5-Hydroxyindoleacetaldehyde + NAD+ + H2O <=> 5-Hydroxyindoleacetate + H+ + NADH (R04903, EC 1.2.1.3). Catalysed by aldehyde dehydrogenase (NAD+): R0290_26310, R0290_29250.
- L-Selenocystathionine <=> Selenohomocysteine. L-Selenocystathionine + H2O <=> Selenohomocysteine + Ammonia + Pyruvate (R04941, EC 4.4.1.13). Catalysed by cysteine-S-conjugate beta-lyase: R0290_33820.
- Selenohomocysteine <=> L-Selenomethionine. Selenohomocysteine + 5-Methyltetrahydropteroyltri-L-glutamate <=> L-Selenomethionine + Tetrahydropteroyltri-L-glutamate (R09365, EC 2.1.1.14). Catalysed by 5-methyltetrahydropteroyltriglutamate--homocysteine methyltransferase: metE.
- L-Selenomethionine <=> Selenomethionyl-tRNA(Met). ATP + L-Selenomethionine + tRNA(Met) <=> AMP + Diphosphate + Selenomethionyl-tRNA(Met) (R04773, EC 6.1.1.10). Catalysed by methionyl-tRNA synthetase: metG (R0290_12505).
- Guanosine 3'-phosphate <=> Guanosine. Guanosine 3'-phosphate + H2O <=> Guanosine + Orthophosphate (R02148, EC 3.1.3.6). Catalysed by 5'/3'-nucleotidase: surE.
- trans-3-Chloroacrylic acid <=> trans-3-Chloroallyl aldehyde. trans-3-Chloroallyl aldehyde + H2O <=> trans-3-Chloroacrylic acid + 2 H+ (R05237, EC 1.2.1.3). Catalysed by aldehyde dehydrogenase (NAD+): R0290_26310, R0290_29250.
- trans-3-Chloroallyl aldehyde <=> trans-3-Chloro-2-propene-1-ol. trans-3-Chloro-2-propene-1-ol + NAD+ <=> trans-3-Chloroallyl aldehyde + NADH + H+ (R05233, EC 1.1.1.1). Catalysed by alcohol dehydrogenase, propanol-preferring: adhP.
- cis-3-Chloroacrylic acid <=> cis-3-Chloroallyl aldehyde. cis-3-Chloroallyl aldehyde + H2O <=> cis-3-Chloroacrylic acid + 2 H+ (R05238, EC 1.2.1.3). Catalysed by aldehyde dehydrogenase (NAD+): R0290_26310, R0290_29250.
- cis-3-Chloroallyl aldehyde <=> cis-3-Chloro-2-propene-1-ol. cis-3-Chloro-2-propene-1-ol + NAD+ <=> cis-3-Chloroallyl aldehyde + NADH + H+ (R05234, EC 1.1.1.1). Catalysed by alcohol dehydrogenase, propanol-preferring: adhP.
- Chloroacetic acid <=> Chloroacetaldehyde. Chloroacetaldehyde + NAD+ + H2O <=> Chloroacetic acid + NADH + H+ (R05286, EC 1.2.1.3). Catalysed by aldehyde dehydrogenase (NAD+): R0290_26310, R0290_29250.
- Chloroacetic acid <=> Glycolate. Chloroacetic acid + H2O <=> Glycolate + Hydrochloric acid (R05287, EC 3.8.1.2). Catalysed by 2-haloacid dehalogenase: R0290_32135.
- D-Arabitol <=> D-Xylulose. D-Arabitol + NAD+ <=> D-Xylulose + NADH + H+ (R05604, EC 1.1.1.11). Catalysed by D-arabinitol 4-dehydrogenase: dalD.
- D-Galactarate <=> 5-Dehydro-4-deoxy-D-glucarate. D-Galactarate <=> 5-Dehydro-4-deoxy-D-glucarate + H2O (R05608, EC 4.2.1.42). Catalysed by galactarate dehydratase: garD (R0290_19275).
- Cobalt-precorrin 3 <=> Cobalt-precorrin 4. Cobalt-precorrin 3 + S-Adenosyl-L-methionine <=> Cobalt-precorrin 4 + S-Adenosyl-L-homocysteine (R05809, EC 2.1.1.131). Catalysed by cobalt-precorrin 5A hydrolase / cobalt-factor III methyltransferase / precorrin-3B C17-methyltransferase: cobJ.
- L-Allothreonine <=> Glycine. L-Allothreonine <=> Glycine + Acetaldehyde (R06171, EC 4.1.2.48). Catalysed by threonine aldolase: ltaE.
- (R,R)-Tartaric acid <=> 2-Hydroxy-3-oxosuccinate. (R,R)-Tartaric acid + NAD+ <=> 2-Hydroxy-3-oxosuccinate + NADH + H+ (R06180, EC 1.1.1.93). Catalysed by tartrate dehydrogenase/decarboxylase / D-malate dehydrogenase: R0290_33925.
- D-Sorbitol <=> L-Sorbose. D-Sorbitol + NADP+ <=> L-Sorbose + NADPH + H+ (R07346, EC 1.1.1.289). Catalysed by sorbose reductase: R0290_28010.
- 2-Fluorobenzoate <=> 2-Fluorocyclohexadiene-cis,cis-1,2-diol-1-carboxylate. 2-Fluorobenzoate + NADH + H+ + Oxygen <=> 2-Fluorocyclohexadiene-cis,cis-1,2-diol-1-carboxylate + NAD+ (R08100, EC 1.14.12.10). Catalysed by benzoate/toluate 1,2-dioxygenase subunit beta: benB; benzoate/toluate 1,2-dioxygenase reductase component: benC.
- 3-Fluorobenzoate <=> 5-Fluorocyclohexadiene-cis,cis-1,2-diol-1-carboxylate. 3-Fluorobenzoate + NADH + H+ + Oxygen <=> 5-Fluorocyclohexadiene-cis,cis-1,2-diol-1-carboxylate + NAD+ (R08109, EC 1.14.12.10). Catalysed by benzoate/toluate 1,2-dioxygenase subunit beta: benB; benzoate/toluate 1,2-dioxygenase reductase component: benC.
- 5-Fluorocyclohexadiene-cis,cis-1,2-diol-1-carboxylate <=> 4-Fluorocatechol. 5-Fluorocyclohexadiene-cis,cis-1,2-diol-1-carboxylate + NAD+ <=> 4-Fluorocatechol + NADH + CO2 + H+ (R08112, EC 1.3.1.25). Catalysed by dihydroxycyclohexadiene carboxylate dehydrogenase: benD.
- 4-Fluorocatechol <=> 3-Fluoro-cis,cis-muconate. 4-Fluorocatechol + Oxygen <=> 3-Fluoro-cis,cis-muconate (R08115, EC 1.13.11.1). Catalysed by catechol 1,2-dioxygenase: catA.
- 4-Fluorobenzoate <=> 4-Fluorocyclohexadiene-cis,cis-1,2-diol-1-carboxylate. 4-Fluorobenzoate + NADH + H+ + Oxygen <=> 4-Fluorocyclohexadiene-cis,cis-1,2-diol-1-carboxylate + NAD+ (R08110, EC 1.14.12.10). Catalysed by benzoate/toluate 1,2-dioxygenase subunit beta: benB; benzoate/toluate 1,2-dioxygenase reductase component: benC.
- 4-Fluorocyclohexadiene-cis,cis-1,2-diol-1-carboxylate <=> 4-Fluorocatechol. 4-Fluorocyclohexadiene-cis,cis-1,2-diol-1-carboxylate + NAD+ <=> 4-Fluorocatechol + NADH + CO2 + H+ (R08113, EC 1.3.1.25). Catalysed by dihydroxycyclohexadiene carboxylate dehydrogenase: benD.
- FADH2 <=> FAD. FADH2 + NAD+ <=> FAD + NADH + H+ (R09748, EC 1.5.1.36). Catalysed by flavin reductase (NADH): hpaC.
- Reduced riboflavin <=> Riboflavin. Reduced riboflavin + NAD+ <=> Riboflavin + NADH + H+ (R09750, EC 1.5.1.36). Catalysed by flavin reductase (NADH): hpaC.
- Linamarin <=> Acetone cyanohydrin. Linamarin + H2O <=> Acetone cyanohydrin + beta-D-Glucose (R10040, EC 3.2.1.21). Catalysed by beta-glucosidase: R0290_25870.
- (S)-2-Aminobutanoate <=> gamma-L-Glutamyl-L-2-aminobutyrate. ATP + L-Glutamate + (S)-2-Aminobutanoate <=> ADP + Orthophosphate + gamma-L-Glutamyl-L-2-aminobutyrate (R10993, EC 6.3.2.2). Catalysed by glutamate---cysteine ligase: R0290_08525, gshA.
- gamma-L-Glutamyl-L-2-aminobutyrate <=> Ophthalmate. ATP + gamma-L-Glutamyl-L-2-aminobutyrate + Glycine <=> ADP + Orthophosphate + Ophthalmate (R10994, EC 6.3.2.3). Catalysed by glutathione synthase: gshB.
- H. pylori KDO2-lipid IVA <=> Stearoyl-KDO2-lipid IVA. Octadecanoyl-[acyl-carrier protein] + H. pylori KDO2-lipid IVA <=> Stearoyl-KDO2-lipid IVA + Acyl-carrier protein (R12193, EC 2.3.1.-). Catalysed by Kdo2-lipid IVA lauroyltransferase/acyltransferase: lpxL.
- Acyl-[acyl-carrier protein] <=> Acyl phosphate. Acyl-[acyl-carrier protein] + Orthophosphate <=> Acyl phosphate + Acyl-carrier protein (R12240, EC 2.3.1.274). Catalysed by phosphate acyltransferase: plsX (R0290_05410).
- Daidzin <=> Daidzein. Daidzin + H2O <=> Daidzein + beta-D-Glucose (R13051, EC 3.2.1.21). Catalysed by beta-glucosidase: R0290_25870.
- Acyl-[acyl-carrier protein] + Malonyl-[acyl-carrier protein] <=> 3-Oxoacyl-[acyl-carrier protein] + CO2 + Acyl-carrier protein (R02768, EC 2.3.1.179). Catalysed by 3-oxoacyl-[acyl-carrier-protein] synthase II: fabF.

Other genes on the map:
- petA (R0290_00725): ubiquinol-cytochrome c reductase iron-sulfur subunit [K00411; EC 7.1.1.8]
- R0290_00720: cytochrome bc complex cytochrome b subunit [K00412]
- cydX (R0290_08695): cytochrome bd-I ubiquinol oxidase subunit X [K00424; EC 7.1.1.7]
- cydX (R0290_14585): cytochrome bd-I ubiquinol oxidase subunit X [K00424; EC 7.1.1.7]
- atpB (R0290_02130): F-type H+-transporting ATPase subunit a [K02108]
- R0290_02120: F0F1 ATP synthase subunit B [K02109]
- atpE (R0290_02125): F-type H+-transporting ATPase subunit c [K02110]
- atpA (R0290_02110): F-type H+/Na+-transporting ATPase subunit alpha [K02111; EC 7.1.2.2, 7.2.2.1]
- atpD (R0290_02100): F-type H+/Na+-transporting ATPase subunit beta [K02112; EC 7.1.2.2, 7.2.2.1]
- atpG (R0290_02105): F-type H+-transporting ATPase subunit gamma [K02115]
- atpG (R0290_17050): F-type H+-transporting ATPase subunit gamma [K02115]
- ctaD (R0290_14715): cytochrome c oxidase subunit I [K02274; EC 7.1.1.9]
- coxB (R0290_14720): cytochrome c oxidase subunit II [K02275; EC 7.1.1.9]
- coxB (R0290_32685): cytochrome c oxidase subunit II [K02275; EC 7.1.1.9]
- cyoC (R0290_10565): cytochrome o ubiquinol oxidase subunit III [K02299]
- cyoD (R0290_10560): cytochrome o ubiquinol oxidase subunit IV [K02300]
- waaF (R0290_13515): lipopolysaccharide heptosyltransferase II [K02843; EC 2.4.99.24]
- mtgA (R0290_02910): peptidoglycan glycosyltransferase [K03814; EC 2.4.99.28]
- R0290_18940: transglycosylase domain-containing protein [K05366; EC 2.4.99.28, 3.4.16.4]
- R0290_19685: PBP1A family penicillin-binding protein [K05366; EC 2.4.99.28, 3.4.16.4]
- pbpC (R0290_18470): penicillin-binding protein 1C [K05367; EC 2.4.99.28]
- pbpC (R0290_27600): penicillin-binding protein 1C [K05367; EC 2.4.99.28]
- mrdA (R0290_16120): penicillin-binding protein 2 [K05515; EC 3.4.16.4]
- R0290_14940: D-alanyl-D-alanine carboxypeptidase family protein [K07258; EC 3.4.16.4]
- dacB (R0290_13440): (GenBank) D-alanyl-D-alanine carboxypeptidase/D-alanyl-D-alanine-endopeptidase [K07259; EC 3.4.16.4, 3.4.21.-]
- R0290_12645: c-type cytochrome [K08738]
- ctaD (R0290_32690): cytochrome c oxidase subunit I+III [K15408; EC 7.1.1.9]
- R0290_02975: haloacid dehalogenase-like hydrolase [K21830; EC 3.1.3.75]

Modules complete in this genome:
- Valine/isoleucine biosynthesis, pyruvate => valine / 2-oxobutanoate => isoleucine (M00019)
- Serine biosynthesis, glycerate-3P => serine (M00020)
- Shikimate pathway, phosphoenolpyruvate + erythrose-4P => chorismate (M00022)
- Tryptophan biosynthesis, chorismate => tryptophan (M00023)
- Phenylalanine biosynthesis, chorismate => phenylpyruvate => phenylalanine (M00024)
- Tyrosine biosynthesis, chorismate => HPP => tyrosine (M00025)
- Riboflavin biosynthesis, plants and bacteria, GTP => riboflavin/FMN/FAD (M00125)
- Histidine biosynthesis, PRPP => histidine (M00026)
- Ornithine biosynthesis, glutamate => ornithine (M00028)
- Pyrimidine degradation, uracil => beta-alanine, thymine => 3-aminoisobutanoate (M00046)
- De novo purine biosynthesis, PRPP + glutamine => IMP (M00048)
- Adenine ribonucleotide biosynthesis, IMP => ADP,ATP (M00049)
- Guanine ribonucleotide biosynthesis, IMP => GDP,GTP (M00050)
- Leucine degradation, leucine => acetoacetate + acetyl-CoA (M00036)
- CMP-KDO biosynthesis, ribulose-5P => CMP-KDO (M00063)
- ADP-LDmanHep biosynthesis, sedoheptulose-7P => ADP-LDmanHep (M00064)
- Histidine degradation, histidine => N-formiminoglutamate => glutamate (M00045)
- NADH:quinone oxidoreductase, prokaryotes (M00144)
- Succinate dehydrogenase, prokaryotes (M00149)
- Citrate cycle, first carbon oxidation, oxaloacetate => 2-oxoglutarate (M00010)
- Citrate cycle, second carbon oxidation, 2-oxoglutarate => oxaloacetate (M00011)
- Glyoxylate cycle (M00012)
- Glycolysis, core module involving three-carbon compounds (M00002)
- Gluconeogenesis, oxaloacetate => fructose-6P (M00003)
- Pentose phosphate pathway (Pentose phosphate cycle) (M00004)
- Pentose phosphate pathway, oxidative phase, glucose-6P => ribulose-5P (M00006)
- Ubiquinone biosynthesis, prokaryotes, chorismate (+ polyprenyl-PP) => ubiquinol (M00117)
- Glutathione biosynthesis, glutamate => glutathione (M00118)
- Pantothenate biosynthesis, valine/L-aspartate => pantothenate (M00119)
- Pentose phosphate pathway, non-oxidative phase, fructose-6P => ribose-5P (M00007)
- Entner-Doudoroff pathway, glucose-6P => glyceraldehyde-3P + pyruvate (M00008)
- Proline biosynthesis, glutamate => proline (M00015)
- Lysine biosynthesis, succinyl-DAP pathway, aspartate => lysine (M00016)
- Coenzyme A biosynthesis, pantothenate => CoA (M00120)
- Heme biosynthesis, plants and bacteria, glutamate => heme (M00121)
- Cobalamin biosynthesis, cobyrinate a,c-diamide => cobalamin (M00122)
- Biotin biosynthesis, pimeloyl-ACP/CoA => biotin (M00123)
- Assimilatory sulfate reduction, sulfate => H2S (M00176)
- Purine degradation, xanthine => urea (M00546)
- Cytochrome bc1 complex respiratory unit (M00151)
- Cytochrome c oxidase, prokaryotes (M00155)
- UDP-Glc biosynthesis, Glc => UDP-Glc (M00549)
- Galactonate degradation, De Ley-Doudoroff pathway, galactonate => glycerate-3P (M00552)
- Glycine cleavage system (M00621)
- Cytochrome o ubiquinol oxidase (M00417)
- Dissimilatory nitrate reduction, nitrate => ammonia (M00530)
- Benzoate degradation, benzoate => catechol / methylbenzoate => methylcatechol (M00551)
- Anthranilate degradation, anthranilate => catechol (M00637)
- Catechol ortho-cleavage, catechol => 3-oxoadipate (M00568)
- Isoleucine biosynthesis, threonine => 2-oxobutanoate => isoleucine (M00570)
- F-type ATPase, prokaryotes and chloroplasts (M00157)
- Phosphate acetyltransferase-acetate kinase pathway, acetyl-CoA => acetate (M00579)
- Leucine biosynthesis, 2-oxoisovalerate => 2-oxoisocaproate (M00432)
- Fatty acid biosynthesis, elongation (M00083)
- Pyruvate oxidation, pyruvate => acetyl-CoA (M00307)
- beta-Oxidation (M00087)
- Phosphatidylethanolamine (PE) biosynthesis, PA => PS => PE (M00093)
- Arginine biosynthesis, ornithine => arginine (M00844)
- dTDP-L-Rha biosynthesis, Glc-1P => dTDP-L-Rha (M00793)
- Arginine succinyltransferase pathway, arginine => glutamate (M00879)
- Lipoic acid biosynthesis, plants and bacteria, octanoyl-ACP => dihydrolipoyl-E2/H (M00881)
- Pyrimidine deoxyribonucleotide biosynthesis, UDP => dTTP (M00938)
- Betaine degradation, bacteria, betaine => pyruvate (M00975)
- Proline degradation, proline => glutamate (M00970)
- UDP-GlcNAc biosynthesis, prokaryotes, Fru-6P => UDP-GlcNAc (M00909)
- Ectoine degradation, ectoine => aspartate (M00919)
- UDP-MurNAc biosynthesis, Fru-6P => UDP-MurNAc (M00995)
- PreQ1 biosynthesis, GTP => 7-Aminomethyl-7-deazaguanine (M00988)
- UDP-MurNAc biosynthesis, anhMurNAc => UDP-MurNAc (M00996)
- Methylcitrate cycle (M00982)
- GDP-Man biosynthesis, Fru-6P => GDP-Man (M01000)
- GDP-6-deoxy-Tal biosynthesis, GDP-Man => GDP-6-deoxy-Tal (M01019)
